Model Exported from COBRA Toolbox (emilpaulitz/PCM): MetaCyc:reactive oxygen species degradation
Organism: an organism or community that the file does not name
3 reactions and 2 genes.

1. superoxide:superoxide oxidoreductase (R00275), EC 1.15.1.1
   2 H+, proton + 2 Superoxide <-> O2, oxygen + Hydrogen peroxide  (chloroplast)
   Genes: ATTul_0_2G27470
   Rhea 20696, 20697; KEGG R00275; MetaNetX MNXR191196

2. glutathione:hydrogen-peroxide oxidoreductase (R00274), EC 1.11.1.9
   Hydrogen peroxide + 2 Glutathione -> 2 H2O, water + Glutathione disulfide  (chloroplast)
   Genes: At4g31870
   Rhea 16833, 16834; KEGG R00274; MetaNetX MNXR100446
   Note: Imported from aragem model, gpr from Uniprot

3. hydrogen-peroxide:hydrogen-peroxide oxidoreductase (R00009), EC 1.11.1.21, 1.11.1.6
   2 Hydrogen peroxide -> 2 H2O, water + O2, oxygen  (chloroplast)
   Rhea 20309, 20310; KEGG R00009; MetaNetX MNXR96455
   Note: Imported from aragem model, gpr from Uniprot

Genes: ATTul_0_2G27470, At4g31870